iML1515_TRBA (SchubertP/DeleteriousGenes): Reactions with no subsystem (part 4 of 92)
Organism: Escherichia coli str. K-12 substr. MG1655
7191 reactions and 153 genes.

reaction | equation | compartment | EC | gene rule | PMID
(continued) R_CLPNS141pp + 999.99 ∆rG' reverse coupling for R_CLPNS141pp + 999.99 ∆rG' forward coupling for R_PLIPA1G160pp + 999.99 ∆rG' forward coupling for R_PG120abcpp + 999.99 ∆rG' forward coupling for R_PE140abcpp + 999.99 ∆rG' forward coupling for R_CFAS160E + 999.99 ∆rG' forward coupling for R_PLIPA1G141pp + 999.99 ∆rG' forward coupling for R_LPLIPAL2E160 + 999.99 ∆rG' forward coupling for R_LPLIPAL2G140 + 999.99 ∆rG' forward coupling for R_LPLIPAL2G160 + 999.99 ∆rG' forward coupling for R_CFAS180E + 999.99 ∆rG' forward coupling for R_CFAS180G + 999.99 ∆rG' forward coupling for R_PAPA160 + 999.99 ∆rG' forward coupling for R_2AGPE140tipp + 999.99 ∆rG' forward coupling for R_2AGPE160tipp + 999.99 ∆rG' forward coupling for R_2AGPE180tipp + 999.99 ∆rG' forward coupling for R_PAPA180 + 999.99 ∆rG' forward coupling for R_PAPA181 + 999.99 ∆rG' forward coupling for R_2AGPE141tipp + 999.99 ∆rG' forward coupling for R_2AGPE161tipp + 999.99 ∆rG' forward coupling for R_2AGPA161tipp + 999.99 ∆rG' forward coupling for R_2AGPA181tipp + 999.99 ∆rG' forward coupling for R_2AGPG120tipp + 999.99 ∆rG' forward coupling for R_LPLIPAL2G120 + 999.99 ∆rG' forward coupling for R_PA141abcpp + 999.99 ∆rG' forward coupling for R_PETNT161pp + 999.99 ∆rG' forward coupling for R_PSSA160 + 999.99 ∆rG' forward coupling for R_PSSA181 + 999.99 ∆rG' forward coupling for R_DAGK140 + 999.99 ∆rG' forward coupling for R_DAGK160 + 999.99 ∆rG' forward coupling for R_DAGK141 + 999.99 ∆rG' forward coupling for R_DAGK161 + 999.99 ∆rG' forward coupling for R_PA161abcpp + 999.99 ∆rG' forward coupling for R_PA180abcpp + 999.99 ∆rG' forward coupling for R_PGPP161pp + 999.99 ∆rG' forward coupling for R_PE120abcpp + 999.99 ∆rG' forward coupling for R_MDDEP3pp + 999.99 ∆rG' forward coupling for R_MDDEP4pp + 999.99 ∆rG' forward coupling for R_PE180abcpp + 999.99 ∆rG' forward coupling for R_PAPA140 + 999.99 ∆rG' forward coupling for R_MLTGY1pp + 999.99 ∆rG' forward coupling for R_CGLYtex + 999.99 ∆rG' reverse coupling for R_CGLYtex + 999.99 ∆rG' forward coupling for R_PLIPA1E141pp + 999.99 ∆rG' forward coupling for R_PAPA141 + 999.99 ∆rG' forward coupling for R_PAPA161 + 999.99 ∆rG' forward coupling for R_GTHOXtex + 999.99 ∆rG' reverse coupling for R_GTHOXtex + 999.99 ∆rG' forward coupling for R_CGLYabcpp + 999.99 ∆rG' forward coupling for R_PLIPA2A120pp + 999.99 ∆rG' forward coupling for R_PLIPA2A160pp + 999.99 ∆rG' forward coupling for R_CLPNH180pp + 999.99 ∆rG' forward coupling for R_MLDCP3App + 999.99 ∆rG' forward coupling for R_MLDCP1Bpp + 999.99 ∆rG' forward coupling for R_2AGPE181tipp + 999.99 ∆rG' forward coupling for R_2AGPA140tipp + 999.99 ∆rG' forward coupling for R_LPLIPAL2E120 + 999.99 ∆rG' forward coupling for R_2AGPA160tipp + 999.99 ∆rG' forward coupling for R_ATHRDHr + 999.99 ∆rG' reverse coupling for R_ATHRDHr + 999.99 ∆rG' forward coupling for R_2AGPA180tipp + 999.99 ∆rG' forward coupling for R_2AGPA141tipp + 999.99 ∆rG' forward coupling for R_LSERDHr + 999.99 ∆rG' reverse coupling for R_LSERDHr + 999.99 ∆rG' forward coupling for R_DSERDHr + 999.99 ∆rG' reverse coupling for R_DSERDHr + 999.99 ∆rG' forward coupling for R_PSD120 + 999.99 ∆rG' forward coupling for R_PAPA120 + 999.99 ∆rG' forward coupling for R_MDDEP1pp + 999.99 ∆rG' forward coupling for R_MDDEP2pp + 999.99 ∆rG' forward coupling for R_DASYN120 + 999.99 ∆rG' forward coupling for R_MLDEP1pp + 999.99 ∆rG' forward coupling for R_PSD181 + 999.99 ∆rG' forward coupling for R_DAGK180 + 999.99 ∆rG' forward coupling for R_DAGK181 + 999.99 ∆rG' forward coupling for R_MLDEP2pp + 999.99 ∆rG' forward coupling for R_MLTGY2pp + 999.99 ∆rG' forward coupling for R_PLIPA2E120pp + 999.99 ∆rG' forward coupling for R_PLIPA2G141pp + 999.99 ∆rG' forward coupling for R_MLTGY4pp + 999.99 ∆rG' forward coupling for R_PLIPA2G161pp + 999.99 ∆rG' forward coupling for R_LPLIPAL1A120pp + 999.99 ∆rG' forward coupling for R_LPLIPAL1A140pp + 999.99 ∆rG' forward coupling for R_PE181abcpp + 999.99 ∆rG' forward coupling for R_12DGR161tipp + 999.99 ∆rG' forward coupling for R_12DGR181tipp + 999.99 ∆rG' forward coupling for R_NTP11 + 999.99 ∆rG' forward coupling for R_LPLIPAL1A181pp + 999.99 ∆rG' forward coupling for R_LPLIPAL1E120pp + 999.99 ∆rG' forward coupling for R_PGSA120 + 999.99 ∆rG' forward coupling for R_CDAPPA120 + 999.99 ∆rG' forward coupling for R_GTHRDtex + 999.99 ∆rG' reverse coupling for R_GTHRDtex + 999.99 ∆rG' forward coupling for R_GTHRDabc2pp + 999.99 ∆rG' forward coupling for R_OMMBLHX3 + 999.99 ∆rG' forward coupling for R_PSSA120 + 999.99 ∆rG' forward coupling for R_UM4PL + 999.99 ∆rG' forward coupling for R_2MAHMP + 999.99 ∆rG' forward coupling for R_23DAPPAt2pp + 999.99 ∆rG' forward coupling for R_NADHPO + 999.99 ∆rG' forward coupling for R_ACOAD7f + 999.99 ∆rG' reverse coupling for R_ACOAD7f + 999.99 ∆rG' forward coupling for R_ACOAD8f + 999.99 ∆rG' reverse coupling for R_ACOAD8f + 999.99 ∆rG' forward coupling for R_PLIPA1A120pp + 999.99 ∆rG' forward coupling for R_ACOAD5f + 999.99 ∆rG' reverse coupling for R_ACOAD5f + 999.99 ∆rG' forward coupling for R_PLIPA1A140pp + 999.99 ∆rG' forward coupling for R_PLIPA1A141pp + 999.99 ∆rG' forward coupling for R_PLIPA1A160pp + 999.99 ∆rG' forward coupling for R_PLIPA1A161pp + 999.99 ∆rG' forward coupling for R_PLIPA1A180pp + 999.99 ∆rG' forward coupling for R_LPLIPAL2A120 + 999.99 ∆rG' forward coupling for R_ACOAD3f + 999.99 ∆rG' reverse coupling for R_ACOAD3f + 999.99 ∆rG' forward coupling for R_ACOAD2f + 999.99 ∆rG' reverse coupling for R_ACOAD2f + 999.99 ∆rG' forward coupling for R_ACOAD4f + 999.99 ∆rG' reverse coupling for R_ACOAD4f + 999.99 ∆rG' forward coupling for R_ACOAD6f + 999.99 ∆rG' reverse coupling for R_ACOAD6f + 999.99 ∆rG' forward coupling for R_NADH16pp + 999.99 ∆rG' forward coupling for R_NADH18pp + 999.99 ∆rG' forward coupling for R_GLYBt2pp + 999.99 ∆rG' forward coupling for R_5DGLCNt2rpp + 999.99 ∆rG' reverse coupling for R_5DGLCNt2rpp + 999.99 ∆rG' forward coupling for R_GALCTNt2pp + 999.99 ∆rG' forward coupling for R_GALCTNLtex + 999.99 ∆rG' reverse coupling for R_GALCTNLtex + 999.99 ∆rG' forward coupling for R_DSERt2pp + 999.99 ∆rG' forward coupling for R_LYSt3pp + 999.99 ∆rG' forward coupling for R_KDUI + 999.99 ∆rG' forward coupling for R_OBTFL + 999.99 ∆rG' forward coupling for R_NADH17pp + 999.99 ∆rG' forward coupling for R_BGLA1 + 999.99 ∆rG' forward coupling for R_THRt2pp + 999.99 ∆rG' forward coupling for R_ARGt3pp + 999.99 ∆rG' forward coupling for R_MALDtex + 999.99 ∆rG' reverse coupling for R_MALDtex + 999.99 ∆rG' forward coupling for R_OROTtex + 999.99 ∆rG' reverse coupling for R_OROTtex + 999.99 ∆rG' forward coupling for R_GDPMNP + 999.99 ∆rG' forward coupling for R_OPHHX3 + 999.99 ∆rG' forward coupling for R_AMMQLT8 + 999.99 ∆rG' forward coupling for R_OROTt2_2pp + 999.99 ∆rG' forward coupling for R_MALDt2_2pp + 999.99 ∆rG' forward coupling for R_CRNDCAL2 + 999.99 ∆rG' forward coupling for R_5DGLCNtex + 999.99 ∆rG' reverse coupling for R_5DGLCNtex + 999.99 ∆rG' forward coupling for R_DTARTD + 999.99 ∆rG' forward coupling for R_CRNCAL2 + 999.99 ∆rG' forward coupling for R_CHLt2pp + 999.99 ∆rG' forward coupling for R_PLIPA2E161pp + 999.99 ∆rG' forward coupling for R_FRULYSE + 999.99 ∆rG' reverse coupling for R_FRULYSE + 999.99 ∆rG' forward coupling for R_FRULYSt2pp + 999.99 ∆rG' forward coupling for R_PLIPA2G120pp + 999.99 ∆rG' forward coupling for R_PLIPA2G180pp + 999.99 ∆rG' forward coupling for R_LPLIPAL1A161pp + 999.99 ∆rG' forward coupling for R_LPLIPAL1A160pp + 999.99 ∆rG' forward coupling for R_PSCLYSt2pp + 999.99 ∆rG' forward coupling for R_LYSt2pp + 999.99 ∆rG' forward coupling for R_OXCDC + 999.99 ∆rG' forward coupling for R_LPLIPAL2A140 + 999.99 ∆rG' forward coupling for R_LPLIPAL2A160 + 999.99 ∆rG' forward coupling for R_LPLIPAL2A161 + 999.99 ∆rG' forward coupling for R_LPLIPAL2A180 + 999.99 ∆rG' forward coupling for R_GLYt2pp + 999.99 ∆rG' forward coupling for R_ALAt2pp + 999.99 ∆rG' forward coupling for R_BALAt2pp + 999.99 ∆rG' forward coupling for R_DALAt2pp + 999.99 ∆rG' forward coupling for R_FE2tpp + 999.99 ∆rG' forward coupling for R_LPLIPAL2A181 + 999.99 ∆rG' forward coupling for R_UM3PL + 999.99 ∆rG' forward coupling for R_5MTRtex + 999.99 ∆rG' reverse coupling for R_5MTRtex + 999.99 ∆rG' forward coupling for R_PPAtex + 999.99 ∆rG' reverse coupling for R_PPAtex + 999.99 ∆rG' forward coupling for R_GALCTNLt2pp + 999.99 ∆rG' forward coupling for R_GALCTLO + 999.99 ∆rG' forward coupling for R_THYMt3pp + 999.99 ∆rG' forward coupling for R_HACD8 + 999.99 ∆rG' reverse coupling for R_HACD8 + 999.99 ∆rG' forward coupling for R_CTECOAI8 + 999.99 ∆rG' reverse coupling for R_CTECOAI8 + 999.99 ∆rG' forward coupling for R_CTECOAI6 + 999.99 ∆rG' reverse coupling for R_CTECOAI6 + 999.99 ∆rG' forward coupling for R_MTHTHFSs + 999.99 ∆rG' forward coupling for R_MALCOAMT + 999.99 ∆rG' forward coupling for R_PSCLYStex + 999.99 ∆rG' reverse coupling for R_PSCLYStex + 999.99 ∆rG' forward coupling for R_THYMtex + 999.99 ∆rG' reverse coupling for R_THYMtex + 999.99 ∆rG' forward coupling for R_FE2t3pp + 999.99 ∆rG' forward coupling for R_ETHAt2pp + 999.99 ∆rG' forward coupling for R_FE3abcpp + 999.99 ∆rG' forward coupling for R_THRA + 999.99 ∆rG' forward coupling for R_LIPAabctex + 999.99 ∆rG' forward coupling for R_XYLK2 + 999.99 ∆rG' forward coupling for R_LALADGLUtex + 999.99 ∆rG' reverse coupling for R_LALADGLUtex + 999.99 ∆rG' forward coupling for R_ACACT8r + 999.99 ∆rG' reverse coupling for R_ACACT8r + 999.99 ∆rG' forward coupling for R_LALALGLUtpp + 999.99 ∆rG' forward coupling for R_CTECOAI7 + 999.99 ∆rG' reverse coupling for R_CTECOAI7 + 999.99 ∆rG' forward coupling for R_CLIPAabctex + 999.99 ∆rG' forward coupling for R_3AMACHYD + 999.99 ∆rG' forward coupling for R_K2L4Aabctex + 999.99 ∆rG' forward coupling for R_FDH4pp + 999.99 ∆rG' forward coupling for R_FDH5pp + 999.99 ∆rG' forward coupling for R_APG3PAT140 + 999.99 ∆rG' forward coupling for R_LDGUNPD + 999.99 ∆rG' forward coupling for R_APG3PAT141 + 999.99 ∆rG' forward coupling for R_3HPPtex + 999.99 ∆rG' reverse coupling for R_3HPPtex + 999.99 ∆rG' forward coupling for R_APG3PAT181 + 999.99 ∆rG' forward coupling for R_APH140 + 999.99 ∆rG' forward coupling for R_APH160 + 999.99 ∆rG' forward coupling for R_RFAMPtex + 999.99 ∆rG' reverse coupling for R_RFAMPtex + 999.99 ∆rG' forward coupling for R_MINCYCtex + 999.99 ∆rG' reverse coupling for R_MINCYCtex + 999.99 ∆rG' forward coupling for R_MINCYCtpp + 999.99 ∆rG' forward coupling for R_MEOHtrpp + 999.99 ∆rG' reverse coupling for R_MEOHtrpp + 999.99 ∆rG' forward coupling for R_DOXRBCNtex + 999.99 ∆rG' reverse coupling for R_DOXRBCNtex + 999.99 ∆rG' forward coupling for R_DOXRBCNtpp + 999.99 ∆rG' forward coupling for R_CCGS + 999.99 ∆rG' forward coupling for R_ETOHtrpp + 999.99 ∆rG' reverse coupling for R_ETOHtrpp + 999.99 ∆rG' forward coupling for R_APG3PAT160 + 999.99 ∆rG' forward coupling for R_APG3PAT161 + 999.99 ∆rG' forward coupling for R_MEOHtex + 999.99 ∆rG' reverse coupling for R_MEOHtex + 999.99 ∆rG' forward coupling for R_APG3PAT180 + 999.99 ∆rG' forward coupling for R_CDGS + 999.99 ∆rG' forward coupling for R_5MTRtpp + 999.99 ∆rG' forward coupling for R_TTRCYCtex + 999.99 ∆rG' reverse coupling for R_TTRCYCtex + 999.99 ∆rG' forward coupling for R_DHNPTE + 999.99 ∆rG' reverse coupling for R_DHNPTE + 999.99 ∆rG' forward coupling for R_DHMPTR + 999.99 ∆rG' forward coupling for R_NOVBCNtpp + 999.99 ∆rG' forward coupling for R_TTRCYCtpp + 999.99 ∆rG' forward coupling for R_LALALGLUtex + 999.99 ∆rG' reverse coupling for R_LALALGLUtex + 999.99 ∆rG' forward coupling for R_CBMD + 999.99 ∆rG' forward coupling for R_LALADGLUtpp + 999.99 ∆rG' forward coupling for R_DHACOAH + 999.99 ∆rG' reverse coupling for R_DHACOAH + 999.99 ∆rG' forward coupling for R_MSAR + 999.99 ∆rG' forward coupling for R_THFAT + 999.99 ∆rG' forward coupling for R_FOMETRi + 999.99 ∆rG' forward coupling for R_GDPTPDP + 999.99 ∆rG' forward coupling for R_3HPPtpp + 999.99 ∆rG' forward coupling for R_CPMPS + 999.99 ∆rG' forward coupling for R_LIPATPT + 999.99 ∆rG' forward coupling for R_ALDD19xr + 999.99 ∆rG' reverse coupling for R_ALDD19xr + 999.99 ∆rG' forward coupling for R_MMM + 999.99 ∆rG' forward coupling for R_RFAMPtpp + 999.99 ∆rG' forward coupling for R_SHCHCS3 + 999.99 ∆rG' forward coupling for R_VPAMTr + 999.99 ∆rG' reverse coupling for R_VPAMTr + 999.99 ∆rG' forward coupling for R_ACOLIPAabctex + 999.99 ∆rG' forward coupling for R_PYK4 + 999.99 ∆rG' forward coupling for R_ECA4COLIPAabctex + 999.99 ∆rG' forward coupling for R_ALAtpp + 999.99 ∆rG' forward coupling for R_CH4tex + 999.99 ∆rG' reverse coupling for R_CH4tex + 999.99 ∆rG' forward coupling for R_TARTRDtex + 999.99 ∆rG' reverse coupling for R_TARTRDtex + 999.99 ∆rG' forward coupling for R_3OXCOAT + 999.99 ∆rG' forward coupling for R_BTNt2ipp + 999.99 ∆rG' forward coupling for R_URACPAH + 999.99 ∆rG' forward coupling for R_BTNtex + 999.99 ∆rG' reverse coupling for R_BTNtex + 999.99 ∆rG' forward coupling for R_DXYLONtpp + 999.99 ∆rG' reverse coupling for R_DXYLONtpp + 999.99 ∆rG' forward coupling for R_DXYLTD + 999.99 ∆rG' reverse coupling for R_DXYLTD + 999.99 ∆rG' forward coupling for R_2DDARAA + 999.99 ∆rG' reverse coupling for R_2DDARAA + 999.99 ∆rG' forward coupling for R_2DGLCptspp + 999.99 ∆rG' forward coupling for R_2DGULRGx + 999.99 ∆rG' forward coupling for R_2DGULRGy + 999.99 ∆rG' forward coupling for R_AP4AS + 999.99 ∆rG' forward coupling for R_ARBTptspp + 999.99 ∆rG' forward coupling for R_ARBTtex + 999.99 ∆rG' forward coupling for R_GNP + 999.99 ∆rG' forward coupling for R_POAACR + 999.99 ∆rG' forward coupling for R_PYDXtex + 999.99 ∆rG' reverse coupling for R_PYDXtex + 999.99 ∆rG' forward coupling for R_PYDXtpp + 999.99 ∆rG' forward coupling for R_SUCASPtpp + 999.99 ∆rG' reverse coupling for R_SUCASPtpp + 999.99 ∆rG' forward coupling for R_ACOAD1fr + 999.99 ∆rG' forward coupling for R_SUCMALtpp + 999.99 ∆rG' reverse coupling for R_SUCMALtpp + 999.99 ∆rG' forward coupling for R_PYDXNtex + 999.99 ∆rG' reverse coupling for R_PYDXNtex + 999.99 ∆rG' forward coupling for R_PYDXNtpp + 999.99 ∆rG' forward coupling for R_DXYLONtex + 999.99 ∆rG' reverse coupling for R_DXYLONtex + 999.99 ∆rG' forward coupling for R_PYDAMtex + 999.99 ∆rG' reverse coupling for R_PYDAMtex + 999.99 ∆rG' forward coupling for R_PYDAMtpp + 999.99 ∆rG' forward coupling for R_PSURItex + 999.99 ∆rG' reverse coupling for R_PSURItex + 999.99 ∆rG' forward coupling for R_ALR2x + 999.99 ∆rG' forward coupling for R_OMPHHXy + 999.99 ∆rG' forward coupling for R_CHLt3pp + 999.99 ∆rG' forward coupling for R_13PPDH2 + 999.99 ∆rG' reverse coupling for R_13PPDH2 + 999.99 ∆rG' forward coupling for R_TARTt2_3pp + 999.99 ∆rG' forward coupling for R_SUCTARTtpp + 999.99 ∆rG' reverse coupling for R_SUCTARTtpp + 999.99 ∆rG' forward coupling for R_APCS + 999.99 ∆rG' forward coupling for R_CHTBSptspp + 999.99 ∆rG' forward coupling for R_GLYBt3pp + 999.99 ∆rG' forward coupling for R_AI2tpp + 999.99 ∆rG' forward coupling for R_CHTBStex + 999.99 ∆rG' reverse coupling for R_CHTBStex + 999.99 ∆rG' forward coupling for R_TRPtipp + 999.99 ∆rG' forward coupling for R_TYRtipp + 999.99 ∆rG' forward coupling for R_ThDPAT + 999.99 ∆rG' forward coupling for R_GHBDHx + 999.99 ∆rG' reverse coupling for R_GHBDHx + 999.99 ∆rG' forward coupling for R_APPLDHr + 999.99 ∆rG' reverse coupling for R_APPLDHr + 999.99 ∆rG' forward coupling for R_SPMDt3pp + 999.99 ∆rG' forward coupling for R_FMNtex + 999.99 ∆rG' reverse coupling for R_FMNtex + 999.99 ∆rG' forward coupling for R_APH141 + 999.99 ∆rG' forward coupling for R_PHEtipp + 999.99 ∆rG' forward coupling for R_G2PP + 999.99 ∆rG' forward coupling for R_MALt3pp + 999.99 ∆rG' forward coupling for R_CITt3pp + 999.99 ∆rG' forward coupling for R_APH161 + 999.99 ∆rG' forward coupling for R_DHNPA2r + 999.99 ∆rG' reverse coupling for R_DHNPA2r + 999.99 ∆rG' forward coupling for R_QUIN2tpp + 999.99 ∆rG' reverse coupling for R_QUIN2tpp + 999.99 ∆rG' forward coupling for R_GLYC2Pabcpp + 999.99 ∆rG' forward coupling for R_CRNDtex + 999.99 ∆rG' reverse coupling for R_CRNDtex + 999.99 ∆rG' forward coupling for R_SHGO + 999.99 ∆rG' forward coupling for R_CLBtex + 999.99 ∆rG' reverse coupling for R_CLBtex + 999.99 ∆rG' forward coupling for R_ACOXT + 999.99 ∆rG' reverse coupling for R_ACOXT + 999.99 ∆rG' forward coupling for R_CHOLATEtpp + 999.99 ∆rG' forward coupling for R_APH180 + 999.99 ∆rG' forward coupling for R_PACOAT + 999.99 ∆rG' forward coupling for R_CYSItpp + 999.99 ∆rG' forward coupling for R_PYK2 + 999.99 ∆rG' forward coupling for R_PYK3 + 999.99 ∆rG' forward coupling for R_APH181 + 999.99 ∆rG' forward coupling for R_DHPTDNR + 999.99 ∆rG' forward coupling for R_DHPTDNRN + 999.99 ∆rG' forward coupling for R_GTHPi + 999.99 ∆rG' forward coupling for R_SEPHCHCS + 999.99 ∆rG' forward coupling for R_DHNCOAS + 999.99 ∆rG' forward coupling for R_PCNO + 999.99 ∆rG' reverse coupling for R_PCNO + 999.99 ∆rG' forward coupling for R_PYK6 + 999.99 ∆rG' forward coupling for R_DHNCOAT + 999.99 ∆rG' forward coupling for R_FADt + 999.99 ∆rG' forward coupling for R_5DGLCNR + 999.99 ∆rG' forward coupling for R_PIt2rpp + 999.99 ∆rG' forward coupling for R_FADtex + 999.99 ∆rG' reverse coupling for R_FADtex + 999.99 ∆rG' forward coupling for R_AI2abcpp + 999.99 ∆rG' forward coupling for R_4HBZt3pp + 999.99 ∆rG' forward coupling for R_LKDRA + 999.99 ∆rG' reverse coupling for R_LKDRA + 999.99 ∆rG' forward coupling for R_LEUt2rpp + 999.99 ∆rG' forward coupling for R_LCTStpp + 999.99 ∆rG' forward coupling for R_ILEt3pp + 999.99 ∆rG' forward coupling for R_METNA + 999.99 ∆rG' reverse coupling for R_METNA + 999.99 ∆rG' forward coupling for R_METt3pp + 999.99 ∆rG' forward coupling for R_GSNt3pp + 999.99 ∆rG' forward coupling for R_5DKGR + 999.99 ∆rG' reverse coupling for R_5DKGR + 999.99 ∆rG' forward coupling for R_2DGLCtex + 999.99 ∆rG' reverse coupling for R_2DGLCtex + 999.99 ∆rG' forward coupling for R_E4PP + 999.99 ∆rG' forward coupling for R_PItpp + 999.99 ∆rG' forward coupling for R_RU5PP + 999.99 ∆rG' forward coupling for R_LEUt3pp + 999.99 ∆rG' forward coupling for R_INSt3pp + 999.99 ∆rG' forward coupling for R_INDOLEt2rpp + 999.99 ∆rG' forward coupling for R_ILEt2rpp + 999.99 ∆rG' forward coupling for R_GLYtpp + 999.99 ∆rG' reverse coupling for R_GLYtpp + 999.99 ∆rG' forward coupling for R_MOX + 999.99 ∆rG' forward coupling for R_URATEtex + 999.99 ∆rG' reverse coupling for R_URATEtex + 999.99 ∆rG' forward coupling for R_ARHGDx + 999.99 ∆rG' reverse coupling for R_ARHGDx + 999.99 ∆rG' forward coupling for R_PSURItpp + 999.99 ∆rG' forward coupling for R_CYSTA + 999.99 ∆rG' forward coupling for R_CH4t2pp + 999.99 ∆rG' forward coupling for R_4HTHRA + 999.99 ∆rG' reverse coupling for R_4HTHRA + 999.99 ∆rG' forward coupling for R_TYRL + 999.99 ∆rG' forward coupling for R_INOSTO + 999.99 ∆rG' reverse coupling for R_INOSTO + 999.99 ∆rG' forward coupling for R_HPYRP + 999.99 ∆rG' forward coupling for R_FMNt + 999.99 ∆rG' forward coupling for R_AI2tex + 999.99 ∆rG' reverse coupling for R_AI2tex + 999.99 ∆rG' forward coupling for R_APG3PAT120 + 999.99 ∆rG' forward coupling for R_CYSItex + 999.99 ∆rG' reverse coupling for R_CYSItex + 999.99 ∆rG' forward coupling for R_SERtpp + 999.99 ∆rG' forward coupling for R_QUINDHyi + 999.99 ∆rG' forward coupling for R_RHMND + 999.99 ∆rG' reverse coupling for R_RHMND + 999.99 ∆rG' forward coupling for R_3HBZCT + 999.99 ∆rG' forward coupling for R_THRt2rpp + 999.99 ∆rG' forward coupling for R_SERt2rpp + 999.99 ∆rG' forward coupling for R_DHGLYH + 999.99 ∆rG' forward coupling for R_4HTHRK + 999.99 ∆rG' forward coupling for R_ACOAD1f + 999.99 ∆rG' forward coupling for R_APH120 + 999.99 ∆rG' forward coupling for R_URATEtpp + 999.99 ∆rG' forward coupling for R_URAtpp + 999.99 ∆rG' forward coupling for R_ASPtpp + 999.99 ∆rG' reverse coupling for R_ASPtpp + 999.99 ∆rG' forward coupling for R_FUMt1pp + 999.99 ∆rG' reverse coupling for R_FUMt1pp + 999.99 ∆rG' forward coupling for R_SUCCt1pp + 999.99 ∆rG' reverse coupling for R_SUCCt1pp + 999.99 ∆rG' forward coupling for R_QUINDH + 999.99 ∆rG' forward coupling for R_PETNT181pp + 999.99 ∆rG' forward coupling for R_LCARSyi + 999.99 ∆rG' forward coupling for R_OMMBLHXy + 999.99 ∆rG' forward coupling for R_OPHHXy + 999.99 ∆rG' forward coupling for R_PROD3 + 999.99 ∆rG' forward coupling for R_NOVBCNtex + 999.99 ∆rG' reverse coupling for R_NOVBCNtex + 999.99 ∆rG' forward coupling for R_F1PP + 999.99 ∆rG' forward coupling for R_ACP1p + 999.99 ∆rG' forward coupling for R_3HPADHi + 999.99 ∆rG' forward coupling for R_QUIN2tex + 999.99 ∆rG' reverse coupling for R_QUIN2tex + 999.99 ∆rG' forward coupling for R_FORCT + 999.99 ∆rG' reverse coupling for R_FORCT + 999.99 ∆rG' forward coupling for R_VALt2rpp + 999.99 ∆rG' forward coupling for R_DHPTDCs2 + 999.99 ∆rG' forward coupling for R_VALt3pp + 999.99 ∆rG' forward coupling for R_PACCOAE + 999.99 ∆rG' forward coupling for R_HADPCOADH3 + 999.99 ∆rG' reverse coupling for R_HADPCOADH3 + 999.99 ∆rG' forward coupling for R_O16A4COLIPAabctex + 999.99 ∆rG' forward coupling for R_COLIPAabctex + 999.99 ∆rG' forward coupling for R_ENLIPAabctex + 999.99 ∆rG' forward coupling for R_PYROX + 999.99 ∆rG' forward coupling for R_4HBZtex + 999.99 ∆rG' reverse coupling for R_4HBZtex + 999.99 ∆rG' forward coupling for R_4HBtpp → | cytosol | - | - | -
transformed Gibbs energy of reaction for UHGADA | ∆rG' for R_UHGADA ⇌ ∆rG' forward coupling for R_UHGADA | cytosol | - | - | -
transformed Gibbs energy of reaction for BPNT | ∆rG' for R_BPNT ⇌ ∆rG' forward coupling for R_BPNT | cytosol | - | - | -
transformed Gibbs energy of reaction for AP5AH | ∆rG' for R_AP5AH ⇌ ∆rG' forward coupling for R_AP5AH | cytosol | - | - | -
transformed Gibbs energy of reaction for MI1PP | ∆rG' for R_MI1PP ⇌ ∆rG' forward coupling for R_MI1PP | cytosol | - | - | -
transformed Gibbs energy of reaction for ACMUMtex | ∆rG' for R_ACMUMtex ⇌ ∆rG' forward coupling for R_ACMUMtex | cytosol | - | - | -
transformed Gibbs energy of reaction for GP4GH | ∆rG' for R_GP4GH ⇌ ∆rG' forward coupling for R_GP4GH | cytosol | - | - | -
transformed Gibbs energy of reaction for MALTtexi | ∆rG' for R_MALTtexi ⇌ ∆rG' forward coupling for R_MALTtexi | cytosol | - | - | -
transformed Gibbs energy of reaction for MALTTRtexi | ∆rG' for R_MALTTRtexi ⇌ ∆rG' forward coupling for R_MALTTRtexi | cytosol | - | - | -
transformed Gibbs energy of reaction for MALTTTRtexi | ∆rG' for R_MALTTTRtexi ⇌ ∆rG' forward coupling for R_MALTTTRtexi | cytosol | - | - | -
transformed Gibbs energy of reaction for MALTPTtexi | ∆rG' for R_MALTPTtexi ⇌ ∆rG' forward coupling for R_MALTPTtexi | cytosol | - | - | -
transformed Gibbs energy of reaction for DHBSH | ∆rG' for R_DHBSH ⇌ ∆rG' forward coupling for R_DHBSH | cytosol | - | - | -
transformed Gibbs energy of reaction for ARBTNtpp | ∆rG' for R_ARBTNtpp ⇌ ∆rG' forward coupling for R_ARBTNtpp | cytosol | - | - | -
transformed Gibbs energy of reaction for FEOXAMUtpp | ∆rG' for R_FEOXAMUtpp ⇌ ∆rG' forward coupling for R_FEOXAMUtpp | cytosol | - | - | -
transformed Gibbs energy of reaction for CPGNUtpp | ∆rG' for R_CPGNUtpp ⇌ ∆rG' forward coupling for R_CPGNUtpp | cytosol | - | - | -
transformed Gibbs energy of reaction for DDCAtexi | ∆rG' for R_DDCAtexi ⇌ ∆rG' forward coupling for R_DDCAtexi | cytosol | - | - | -
transformed Gibbs energy of reaction for TTDCAtexi | ∆rG' for R_TTDCAtexi ⇌ ∆rG' forward coupling for R_TTDCAtexi | cytosol | - | - | -
transformed Gibbs energy of reaction for OCDCAtexi | ∆rG' for R_OCDCAtexi ⇌ ∆rG' forward coupling for R_OCDCAtexi | cytosol | - | - | -
transformed Gibbs energy of reaction for OCDCEAtexi | ∆rG' for R_OCDCEAtexi ⇌ ∆rG' forward coupling for R_OCDCEAtexi | cytosol | - | - | -
transformed Gibbs energy of reaction for TTDCEAtexi | ∆rG' for R_TTDCEAtexi ⇌ ∆rG' forward coupling for R_TTDCEAtexi | cytosol | - | - | -
transformed Gibbs energy of reaction for HDCEAtexi | ∆rG' for R_HDCEAtexi ⇌ ∆rG' forward coupling for R_HDCEAtexi | cytosol | - | - | -
transformed Gibbs energy of reaction for MALTHXtexi | ∆rG' for R_MALTHXtexi ⇌ ∆rG' forward coupling for R_MALTHXtexi | cytosol | - | - | -
transformed Gibbs energy of reaction for FE3HOXUtex | ∆rG' for R_FE3HOXUtex ⇌ ∆rG' forward coupling for R_FE3HOXUtex | cytosol | - | - | -
transformed Gibbs energy of reaction for MINOHPtexi | ∆rG' for R_MINOHPtexi ⇌ ∆rG' forward coupling for R_MINOHPtexi | cytosol | - | - | -
transformed Gibbs energy of reaction for KDUI | ∆rG' for R_KDUI ⇌ ∆rG' forward coupling for R_KDUI | cytosol | - | - | -
transformed Gibbs energy of reaction for LDGUNPD | ∆rG' for R_LDGUNPD ⇌ ∆rG' forward coupling for R_LDGUNPD | cytosol | - | - | -
transformed Gibbs energy of reaction for CDGS | ∆rG' for R_CDGS ⇌ ∆rG' forward coupling for R_CDGS | cytosol | - | - | -
transformed Gibbs energy of reaction for ARBTtex | ∆rG' for R_ARBTtex ⇌ ∆rG' forward coupling for R_ARBTtex | cytosol | - | - | -
transformed Gibbs energy of reaction for CHOLATEtpp | ∆rG' for R_CHOLATEtpp ⇌ ∆rG' forward coupling for R_CHOLATEtpp | cytosol | - | - | -
transformed Gibbs energy of reaction for CYSItpp | ∆rG' for R_CYSItpp ⇌ ∆rG' forward coupling for R_CYSItpp | cytosol | - | - | -
transformed Gibbs energy of reaction for CH4t2pp | ∆rG' for R_CH4t2pp ⇌ ∆rG' forward coupling for R_CH4t2pp | cytosol | - | - | -
transformed Gibbs energy of reaction for 3HBZCT | ∆rG' for R_3HBZCT ⇌ ∆rG' forward coupling for R_3HBZCT | cytosol | - | - | -
forward use variable for CYTDK2 | 1000 flux forward coupling for R_CYTDK2 → 1000 ∆rG' forward coupling for R_CYTDK2 | cytosol | - | - | -
transformed Gibbs energy of reaction for CYTDK2 | ∆rG' for R_CYTDK2 ⇌ ∆rG' forward coupling for R_CYTDK2 | cytosol | - | - | -
forward use variable for XPPT | 1000 flux forward coupling for R_XPPT → 1000 ∆rG' forward coupling for R_XPPT | cytosol | - | - | -
transformed Gibbs energy of reaction for XPPT | ∆rG' for R_XPPT ⇌ ∆rG' forward coupling for R_XPPT | cytosol | - | - | -
forward use variable for HXPRT | 1000 flux forward coupling for R_HXPRT → 1000 ∆rG' forward coupling for R_HXPRT | cytosol | - | - | -
transformed Gibbs energy of reaction for HXPRT | ∆rG' for R_HXPRT ⇌ ∆rG' forward coupling for R_HXPRT | cytosol | - | - | -
reverse use variable for NDPK5 | 1000 flux reverse coupling for R_NDPK5 → 1000 ∆rG' reverse coupling for R_NDPK5 + simultaneous use for R_NDPK5 | cytosol | - | - | -
transformed Gibbs energy of reaction for NDPK5 | ∆rG' for R_NDPK5 + ∆rG' reverse coupling for R_NDPK5 ⇌ ∆rG' forward coupling for R_NDPK5 | cytosol | - | - | -